Path2Models BMID000000140709: Carbon fixation pathways in prokaryotes
Organism: Ochrobactrum anthropi (strain ATCC 49188 / DSM 6882 / NCTC 12168)
33 reactions and 81 genes.
The model assigns no subsystems; reactions are grouped by the KEGG pathway of their KEGG reaction, so a group may be only a fragment of its pathway. Arrows are two-way because the pipeline did not curate directions.

- ADP + phosphate + succinyl-CoA(5-) ⇌ CoA + succinate(2-) + ATP in the intracellular. Succinate:CoA ligase (ADP-forming) (EC 6.2.1.4, 6.2.1.5), encoded by Oant_0931 or Oant_0932.
- H(+) + succinate(2-) + FAD ⇌ H(+) + FADH2 + fumarate(2-) in the intracellular. Succinate:(acceptor) oxidoreductase (EC 1.3.5.1, 1.3.99.1), encoded by Oant_0951 or Oant_0952 or Oant_0953 or Oant_0954.
- H2O + fumarate(2-) ⇌ (S)-malate in the intracellular. (S)-malate hydro-lyase (fumarate-forming) (EC 4.2.1.2), encoded by Oant_2225 or Oant_3022 or MetaCyc_GJIT_3075_MONOMER.
- H(+) + NADH(2-) + oxaloacetate ⇌ NAD(+) + (S)-malate in the intracellular. (S)-malate:NAD+ oxidoreductase (EC 1.1.1.299, 1.1.1.37, 1.1.1.38), encoded by Oant_0930 or MetaCyc_GJIT_3105_MONOMER.
- succinyl-CoA(5-) + (S)-malate ⇌ (S)-malyl-CoA + succinate(2-) in the intracellular. succinyl-CoA:malate CoA-transferase (EC 2.8.3.-), encoded by Oant_0931 or Oant_0932.
- acetyl-CoA(4-) + glyoxylate ⇌ (S)-malyl-CoA in the intracellular. (3S)-3-carboxy-3-hydroxypropanoyl-CoA glyoxylate-lyase (acetyl-CoA-forming) (EC 4.1.3.24), no gene assigned.
- H(+) + NADH(2-) + acetoacetyl-CoA(4-) ⇌ (S)-3-hydroxybutanoyl-CoA(4-) + NAD(+) in the intracellular. (S)-3-Hydroxybutanoyl-CoA:NAD+ oxidoreductase (EC 1.1.1.157, 1.1.1.211, 1.1.1.35), encoded by Oant_4019 or Oant_4031 or Oant_1013 or Oant_4803.
- H2O + crotonoyl-CoA(4-) ⇌ (S)-3-hydroxybutanoyl-CoA(4-) in the intracellular. (S)-3-Hydroxybutanoyl-CoA hydro-lyase (EC 4.2.1.-, 4.2.1.116, 4.2.1.17, 4.2.1.55), encoded by Oant_0715 or Oant_2535 or Oant_4031 or MetaCyc_GJIT_4081_MONOMER or MetaCyc_GJIT_43_MONOMER or MetaCyc_GJIT_533_MONOMER or MetaCyc_GJIT_722_MONOMER or MetaCyc_GJIT_880_MONOMER.
- H(+) + NADH(2-) + (6R)-5,10-methylenetetrahydrofolate ⇌ 5-methyltetrahydrofolate(2-) + NAD(+) in the intracellular. 5-methyltetrahydrofolate:NAD+ oxidoreductase (EC 1.5.1.20), encoded by Oant_1723 or MetaCyc_GJIT_1751_MONOMER.
- H2O + cis-aconitate(3-) ⇌ isocitrate(3-) in the intracellular. isocitrate hydro-lyase (cis-aconitate-forming) (EC 4.2.1.3), encoded by Oant_0105.
- CO(2) + 2-oxoglutarate + NADPH ⇌ NADP(+) + isocitrate(3-) in the intracellular. Isocitrate:NADP+ oxidoreductase (decarboxylating) (EC 1.1.1.42), encoded by Oant_1992.
- H(+) + malonyl-CoA(5-) + NADPH ⇌ CoA + 3-oxopropanoate + NADP(+) in the intracellular. 3-oxopropanoate:NADP+ oxidoreductase (CoA-malonylating) (EC 1.2.1.-, 1.2.1.18, 1.2.1.75), encoded by Oant_1068.
- (6R)-5,10-methylenetetrahydrofolate + NADP(+) ⇌ (6R)-5,10-methenyltetrahydrofolate + NADPH in the intracellular. 5,10-methylenetetrahydrofolate:NADP+ oxidoreductase (EC 1.5.1.5), encoded by Oant_3959 or MetaCyc_GJIT_4024_MONOMER.
- H2O + (6R)-5,10-methenyltetrahydrofolate ⇌ H(+) + 10-formyltetrahydrofolate(2-) in the intracellular. 5,10-Methenyltetrahydrofolate 5-hydrolase (decyclizing) (EC 3.5.4.9, 6.3.4.3), encoded by Oant_3959 or MetaCyc_GJIT_4024_MONOMER.
- ATP + formate + (6S)-5,6,7,8-tetrahydrofolate ⇌ 10-formyltetrahydrofolate(2-) + ADP + phosphate in the intracellular. Formate:tetrahydrofolate ligase (ADP-forming) (EC 3.5.4.9, 6.3.4.3), encoded by Oant_1087 or Oant_2577 or MetaCyc_GJIT_4024_MONOMER.
- formate + NADP(+) ⇌ CO(2) + NADPH in the intracellular. formate:NADP+ oxidoreductase (EC 1.2.1.2, 1.2.1.43), encoded by Oant_2862 or Oant_2863 or Oant_2865 or MetaCyc_GJIT_2915_MONOMER or MetaCyc_GJIT_2916_MONOMER.
- H(+) + CO(2) + reduced ferredoxin + acetyl-CoA(4-) ⇌ CoA + oxidized ferredoxin + pyruvate in the intracellular. pyruvate:ferredoxin 2-oxidoreductase (CoA-acetylating) (EC 1.2.7.-, 1.2.7.1), encoded by Oant_0661 or Oant_0938 or Oant_2059 or Oant_2060 or Oant_2061 or Oant_2063 or Oant_3554 or Oant_4115 or Oant_4116 or Oant_4117.
- 2 H(+) + CO(2) + 2 reduced ferredoxin + succinyl-CoA(5-) ⇌ CoA + 2 oxidized ferredoxin + 2-oxoglutarate in the intracellular. 2-oxoglutarate:ferredoxin oxidoreductase (decarboxylating) (EC 1.2.7.3), encoded by Oant_0933 or Oant_0934 or Oant_0938 or Oant_2063 or Oant_3554.
- pyruvate + ATP + bicarbonate ⇌ H(+) + oxaloacetate + ADP + phosphate in the intracellular. Pyruvate:carbon-dioxide ligase (ADP-forming) (EC 6.4.1.1), encoded by Oant_1119 or Oant_4597 or MetaCyc_GJIT_4672_MONOMER or MetaCyc_GJIT_1135_MONOMER.
- CoA + citrate + ATP ⇌ acetyl-CoA(4-) + oxaloacetate + ADP + phosphate in the intracellular. acetyl-CoA:oxaloacetate C-acetyltransferase [(pro-S)-carboxymethyl-forming, ADP-phosphorylating] (EC 2.3.3.8, 4.1.3.6), encoded by Oant_2042 or Oant_2102 or Oant_2103 or Oant_3299.
- diphosphate(3-) + AMP + acetyl-CoA(4-) ⇌ CoA + acetate + ATP in the intracellular. Acetate:CoA ligase (AMP-forming) (EC 6.2.1.1), encoded by Oant_1092 or Oant_3109 or MetaCyc_GJIT_1108_MONOMER.
- acetyl phosphate(2-) + ADP ⇌ acetate + ATP in the intracellular. ATP:acetate phosphotransferase (EC 2.7.2.1, 2.7.2.15), encoded by Oant_4653 or MetaCyc_GJIT_4824_MONOMER.
- CoA + acetoacetyl-CoA(4-) ⇌ 2 acetyl-CoA(4-) in the intracellular. Acetyl-CoA:acetyl-CoA C-acetyltransferase (EC 2.3.1.16, 2.3.1.9), encoded by Oant_1130 or Oant_3107 or Oant_3718 or Oant_4032.
- CoA + acetyl phosphate(2-) ⇌ acetyl-CoA(4-) + phosphate in the intracellular. acetyl-CoA:phosphate acetyltransferase (EC 2.3.1.8), encoded by Oant_3501 or MetaCyc_GJIT_3561_MONOMER.
- H(+) + malonyl-CoA(5-) + ADP + phosphate ⇌ acetyl-CoA(4-) + ATP + bicarbonate in the intracellular. Acetyl-CoA:carbon-dioxide ligase (ADP-forming) (EC 6.4.1.2), encoded by Oant_0813 or Oant_0906 or Oant_2273 or Oant_2274.
- H(+) + (S)-methylmalonyl-CoA(5-) + ADP + phosphate ⇌ ATP + bicarbonate + propionyl-CoA(4-) in the intracellular. Propanoyl-CoA:carbon-dioxide ligase (ADP-forming) (EC 6.4.1.3), encoded by Oant_2002 or Oant_2003.
- H(+) + oxaloacetate + phosphate ⇌ CO(2) + H2O + phosphoenolpyruvate in the intracellular. phosphate:oxaloacetate carboxy-lyase (adding phosphate;phosphoenolpyruvate-forming) (EC 4.1.1.31), encoded by Oant_0829.
- pyruvate + ATP + phosphate ⇌ H(+) + diphosphate(3-) + AMP + phosphoenolpyruvate in the intracellular. ATP:pyruvate,phosphate phosphotransferase (EC 2.7.9.1), encoded by Oant_0686 or MetaCyc_GJIT_692_MONOMER.
- H2O + pyruvate + ATP ⇌ 2 H(+) + AMP + phosphoenolpyruvate + phosphate in the intracellular. ATP:pyruvate,water phosphotransferase (EC 2.7.9.2), encoded by Oant_1165 or MetaCyc_GJIT_692_MONOMER.
- H2O + cis-aconitate(3-) ⇌ citrate in the intracellular. citrate hydro-lyase (cis-aconitate-forming) (EC 4.2.1.3, 4.2.1.4), encoded by Oant_0105 or MetaCyc_GJIT_107_MONOMER.
- succinyl-CoA(5-) ⇌ (R)-methylmalonyl-CoA(5-) in the intracellular. (R)-Methylmalonyl-CoA CoA-carbonylmutase (EC 5.4.99.2), encoded by Oant_2001.
- (R)-methylmalonyl-CoA(5-) ⇌ (S)-methylmalonyl-CoA(5-) in the intracellular. Methylmalonyl-CoA epimerase (EC 5.1.99.1), encoded by Oant_2407.
- H2O + acryloyl-CoA(4-) ⇌ 3-hydroxypropanoyl-CoA(4-) in the intracellular. 3-Hydroxypropionyl-CoA hydro-lyase (EC 4.2.1.116, 4.2.1.17), encoded by Oant_0715 or Oant_2535 or Oant_4031 or MetaCyc_GJIT_2582_MONOMER.